Kluyvera_ascorbata_ATCC_33433 (opencobra/cobratoolbox): Exchange/demand reaction
Organism: Kluyvera ascorbata ATCC 33433
205 reactions and 106 genes.

- H2O + ATP → H+ + phosphate + ADP in the cytosol. DM atp(c), encoded by g.241367.CDS.651.
- → DNA replication in the cytosol. DNA replication, encoded by unknown genes and (g.241367.CDS.1066 or g.241367.CDS.4020) and g.241367.CDS.1420 and g.241367.CDS.3865 and g.241367.CDS.1047 and g.241367.CDS.4344 and (g.241367.CDS.3850 or g.241367.CDS.432) and unknown gene and g.241367.CDS.3425 and g.241367.CDS.1150 and g.241367.CDS.4245 and g.241367.CDS.2197 and g.241367.CDS.274 and g.241367.CDS.3951 and (g.241367.CDS.178 or g.241367.CDS.3928) and unknown gene and g.241367.CDS.102 and unknown genes and g.241367.CDS.24 and g.241367.CDS.2813 and unknown gene.
- → Protein biosynthesis in the cytosol. Protein biosynthesis, encoded by g.241367.CDS.3698 and g.241367.CDS.2992 and g.241367.CDS.4094 and g.241367.CDS.334 and g.241367.CDS.2779 and g.241367.CDS.2593 and g.241367.CDS.2857 and g.241367.CDS.2479 and g.241367.CDS.2865 and g.241367.CDS.2029 and unknown gene and g.241367.CDS.1870 and g.241367.CDS.1298 and g.241367.CDS.2688 and (g.241367.CDS.306 or g.241367.CDS.747) and g.241367.CDS.3510 and g.241367.CDS.2245 and g.241367.CDS.2991 and g.241367.CDS.2275 and unknown gene and g.241367.CDS.450 and g.241367.CDS.550 and g.241367.CDS.2124 and g.241367.CDS.3109 and g.241367.CDS.2343 and g.241367.CDS.2671 and g.241367.CDS.2878 and g.241367.CDS.2223 and g.241367.CDS.3386 and g.241367.CDS.415 and g.241367.CDS.57 and g.241367.CDS.1792 and g.241367.CDS.2238 and g.241367.CDS.3952 and g.241367.CDS.2891 and g.241367.CDS.563 and g.241367.CDS.3026 and g.241367.CDS.2095 and g.241367.CDS.2849 and g.241367.CDS.2511 and g.241367.CDS.2811 and g.241367.CDS.3411 and g.241367.CDS.1587 and g.241367.CDS.2672 and g.241367.CDS.291 and g.241367.CDS.3152 and g.241367.CDS.2358 and g.241367.CDS.3843 and (g.241367.CDS.3221 or g.241367.CDS.693) and g.241367.CDS.369 and g.241367.CDS.2128 and g.241367.CDS.2353 and g.241367.CDS.200 and unknown gene and g.241367.CDS.2725 and g.241367.CDS.2406 and (g.241367.CDS.2515 or g.241367.CDS.402) and g.241367.CDS.1366 and g.241367.CDS.2379 and g.241367.CDS.2647 and g.241367.CDS.2454 and g.241367.CDS.1306 and g.241367.CDS.2285 and g.241367.CDS.1046 and g.241367.CDS.2407 and g.241367.CDS.2138 and g.241367.CDS.338 and g.241367.CDS.438 and g.241367.CDS.2917 and g.241367.CDS.4275 and unknown gene and g.241367.CDS.1521 and g.241367.CDS.3326 and g.241367.CDS.1032 and g.241367.CDS.2534 and g.241367.CDS.2732 and g.241367.CDS.1417.
- → RNA transcription in the cytosol. RNA transcription, encoded by g.241367.CDS.1763 and unknown gene and g.241367.CDS.3944 and g.241367.CDS.3605 and g.241367.CDS.3693 and unknown gene and g.241367.CDS.2210 and g.241367.CDS.722 and unknown gene and g.241367.CDS.2233 and g.241367.CDS.1992 and g.241367.CDS.497 and g.241367.CDS.2143.
Boundary reactions, cytosol, leaves the system: 2-(Hydroxymethyl)phenol; 5-deoxyribose; 5-Methylthio-D-ribose; L-homocysteine.
Boundary reactions, cytosol, both ways: 4,5-dihydroxy-2,3-pentanedione; Produced biomass.
Boundary reactions, extracellular space, both ways: (S)-propane-1,2-diol; 1,5-Diaminopentane; meso-2,6-Diaminoheptanedioate; 2-Dehydro-3-deoxy-D-gluconate; 2-Hydroxyphenylacetate; (3,4-dihydroxyphenyl)acetate; L-dopa; 3-hydroxycinnamic acid; 3-Hydroxyphenylacetate; 3-(3-hydroxy-phenyl)propionate; 3-methyl-2-oxopentanoate; 4-Aminobenzoate; 4-hydroxybenzoate; (4-hydroxyphenyl)acetaldehyde; 5-hydroxy-L-tryptophan; L-cysteate(1-); acetate; acetaldehyde; N-acetyl-D-glucosamine; Adenosine; Adenosylcobalamin; 2-Oxoglutarate; D-alanine; L-alanine; L-alanyl-L-aspartate; L-alanyl-L-glutamine; L-alanyl-L-glutamate; L-alanylglycine; L-alanyl-L-histidine; L-alanyl-L-leucine; L-alanyl-L-threonine; AMP; L-arabinose; Arbutin; L-argininium(1+); L-asparagine; arsenite; arsenate; L-aspartate(1-); butanesulfonate; calcium(2+); Cob(I)alamin; Cob(II)alamin; Cadmium; cellobiose; L-cysteinylglycine; Choline; Citrate; Chloride; carbon dioxide; Co2+; Cu2+; L-cysteine; Cytidine; 2-deoxyadenosine; Deoxycytidine; Deoxyguanosine; 2,3-dihydroxicinnamic acid; 3-(2,3-Dihydroxyphenyl)propanoate; Deoxyinosine; dopaminium(1+); 2-deoxy-D-ribose; Deoxyuridine; ethanesulfonate; ethanol; Fe2+; Fe3+; Ferrichrome; Formate; D-Fructose; L-Fucose 1-phosphate; Fumarate; D-Glucose 6-phosphate; D-Galactose; D-Galactarate; D-Galactonate; galactitol; D-Galacturonate; D-Glucosamine; glycolaldehyde; D-glucose; D-gluconate; D-glucarate(2-); D-glucuronate; L-glutamine; L-glutamate(1-); Glycine; Glycyl-L-asparagine; Glycyl-L-aspartate; glycine betaine; Glycerol; Glycerol 3-phosphate; Gly-Cys; Glycyl-L-glutamine; Glycyl-L-glutamate; Glycylleucine; Glycyl-L-methionine; Glycylphenylalanine; Glycylproline; Glycyl-L-tyrosine; Guanosine; Reduced glutathione; Guanine; proton; Water; Hydrogen sulfide; Hexadecanoate (n-C16:0); hexanesulfonate; Hg2+; L-histidine; histamium; Hypoxanthine; L-isoleucine; indole-3-acetate; Indole; Inosine; Isethionic acid; potassium; (R)-lactate; (S)-lactate; Lactose; L-leucine; L-lysinium(1+); (S)-malate(2-); Maltose; Maltohexaose; maltotriose; D-Mannose; D-Mannose 6-phosphate; Melibiose; D-Methionine; L-methionine; L-methionyl-L-alanine; L-methionine-R-sulfoxide; L-Methionine Sulfoxide; magnesium; Mn2+; D-Mannitol; 3-(n-Morpholino)Propanesulfonic Acid; methanesulfonate; Sodium; Nicotinate; Ammonium; nickel; NMN; Nitrite; Nitrate; O2; octadecanoate (n-C18:0); Ornithine.
Boundary reactions, extracellular space, both ways: Lead; L-phenylalanine; Protoheme; hydrogenphosphate; (R)-Pantothenate; propionate; Diphosphate; Phenylpropanoate; L-proline; Putrescine; Pyridoxamine; Pyridoxal; Pyridoxine; Raffinose; D-ribose; L-Rhamnose; Salicin; D-glucitol; D-serine; L-serine; Siroheme; sulfate; Spermidine; serotonin(1+); Succinate; Sucrose; sulfoacetate; Taurine; Thiamin; L-threonine; Thymidine; trimethylamine; Trehalose; L-tryptophan; tryptaminium; thiosulfate(2-); tetradecanoate (n-C14:0); tyraminium; L-tyrosine; uracil; Uridine; L-valine; Xanthine; aldehydo-D-xylose; Zinc.

Genes: g.241367.CDS.651, g.241367.CDS.1066, g.241367.CDS.4020, g.241367.CDS.1420, g.241367.CDS.3865, g.241367.CDS.1047, g.241367.CDS.4344, g.241367.CDS.3850, g.241367.CDS.432, g.241367.CDS.3425, g.241367.CDS.1150, g.241367.CDS.4245, g.241367.CDS.2197, g.241367.CDS.274, g.241367.CDS.3951, g.241367.CDS.178, g.241367.CDS.3928, g.241367.CDS.102, g.241367.CDS.24, g.241367.CDS.2813, g.241367.CDS.3698, g.241367.CDS.2992, g.241367.CDS.4094, g.241367.CDS.334, g.241367.CDS.2779, g.241367.CDS.2593, g.241367.CDS.2857, g.241367.CDS.2479, g.241367.CDS.2865, g.241367.CDS.2029, g.241367.CDS.1870, g.241367.CDS.1298, g.241367.CDS.2688, g.241367.CDS.306, g.241367.CDS.747, g.241367.CDS.3510, g.241367.CDS.2245, g.241367.CDS.2991, g.241367.CDS.2275, g.241367.CDS.450, g.241367.CDS.550, g.241367.CDS.2124, g.241367.CDS.3109, g.241367.CDS.2343, g.241367.CDS.2671, g.241367.CDS.2878, g.241367.CDS.2223, g.241367.CDS.3386, g.241367.CDS.415, g.241367.CDS.57, g.241367.CDS.1792, g.241367.CDS.2238, g.241367.CDS.3952, g.241367.CDS.2891, g.241367.CDS.563, g.241367.CDS.3026, g.241367.CDS.2095, g.241367.CDS.2849, g.241367.CDS.2511, g.241367.CDS.2811, g.241367.CDS.3411, g.241367.CDS.1587, g.241367.CDS.2672, g.241367.CDS.291, g.241367.CDS.3152, g.241367.CDS.2358, g.241367.CDS.3843, g.241367.CDS.3221, g.241367.CDS.693, g.241367.CDS.369, g.241367.CDS.2128, g.241367.CDS.2353, g.241367.CDS.200, g.241367.CDS.2725, g.241367.CDS.2406, g.241367.CDS.2515, g.241367.CDS.402, g.241367.CDS.1366, g.241367.CDS.2379, g.241367.CDS.2647, g.241367.CDS.2454, g.241367.CDS.1306, g.241367.CDS.2285, g.241367.CDS.1046, g.241367.CDS.2407, g.241367.CDS.2138, g.241367.CDS.338, g.241367.CDS.438, g.241367.CDS.2917, g.241367.CDS.4275, g.241367.CDS.1521, g.241367.CDS.3326, g.241367.CDS.1032, g.241367.CDS.2534, g.241367.CDS.2732, g.241367.CDS.1417, g.241367.CDS.1763, g.241367.CDS.3944, g.241367.CDS.3605, g.241367.CDS.3693, g.241367.CDS.2210, g.241367.CDS.722, g.241367.CDS.2233, g.241367.CDS.1992, g.241367.CDS.497, g.241367.CDS.2143